De Novo Triacylglycerol Biosynthesis TG(22:0/i-12:0/i-16:0) (SMP0106285, PW107326)

Organism: Rattus norvegicus
Category: Metabolic

Summary:
A triglyceride (TG, triacylglycerol, TAG, or triacylglyceride) is an ester derived from glycerol and three fatty acids. Triglycerides are the main constituents of body fat in humans and other animals, as well as vegetable fat. They are also present in the blood to enable the bidirectional transference of adipose fat and blood glucose from the liver, and are a major component of human skin oils (Wikipedia). De novo biosynthesis of triglycerides is also known as the phosphatidic acid pathway, and it is mainly associated with the liver and adipose tissue. All membrane-localized enzymes are coloured dark green in the image. First, dihydroxyacetone phosphate (or glycerone phosphate) from glycolysis is used by the cytosolic enzyme glycerol-3-phosphate dehydrogenase [NAD(+)] to synthesize sn-glycerol 3-phosphate. Second, the mitochondrial outer membrane enzyme glycerol-3-phosphate acyltransferase esterifies an acyl-group to the sn-1 position of sn-glycerol 3-phosphate to form 1-acyl-sn-glycerol 3-phosphate (lysophosphatidic acid or LPA). The next three steps are localized to the endoplasmic reticulum membrane. The enzyme 1-acyl-sn-glycerol-3-phosphate acyltransferase converts LPA into phosphatidic acid (1,2-diacyl-sn-glycerol 3-phosphate) by esterifying an acyl-group to the sn-2 position of the glycerol backbone. Next, magnesium-dependent phosphatidate phosphatase catalyzes the conversion of phosphatidic acid into diacylglycerol. Last, the enzyme diacylglycerol O-acyltransferase synthesizes triacylglycerol from diacylglycerol and a fatty acyl-CoA.

Reactions:
1. NADH + Dihydroxyacetone phosphate + Hydrogen Ion => NAD + Glycerol 3-phosphate; catalyst: Glycerol-3-phosphate dehydrogenase [NAD(+)], cytoplasmic (Gpd1l)
2. Docosanoyl-CoA + Glycerol 3-phosphate => Coenzyme A + LPA(22:0/0:0); catalyst: Glycerol-3-phosphate acyltransferase 2, mitochondrial (Gpat2)
3. Transport: LPA(22:0/0:0) [Mitochondrial Outer Membrane] => LPA(22:0/0:0) [Endoplasmic Reticulum Membrane]
4. Isododecanoyl-CoA + LPA(22:0/0:0) => Coenzyme A + PA(22:0/i-12:0); catalyst: 1-acylglycerol-3-phosphate O-acyltransferase 1
5. Water + PA(22:0/i-12:0) => DG(22:0/i-12:0/0:0) + Phosphate; catalyst: Lipin 2
6. DG(22:0/i-12:0/0:0) + Isohexadecanoyl-CoA => Coenzyme A + TG(22:0/i-12:0/i-16:0); catalyst: Diacylglycerol O-acyltransferase (Dgat1)

Linked pathways:
Glycolysis via Dihydroxyacetone phosphate

Proteins:
Glycerol-3-phosphate dehydrogenase [NAD(+)] (Gpd1l, D3ZAP9); Glycerol-3-phosphate acyltransferase 2, mitochondrial (Gpat2, D3ZI76); 1-acylglycerol-3-phosphate O-acyltransferase 1; Lipin 2; Diacylglycerol O-acyltransferase 1 (Dgat1, Q9ERM3)

Metabolites:
Coenzyme A; DG(22:0/i-12:0/0:0); Dihydroxyacetone phosphate; Docosanoyl-CoA; Glycerol 3-phosphate; Hydrogen Ion; Isododecanoyl-CoA; Isohexadecanoyl-CoA; LPA(22:0/0:0); NAD; NADH; PA(22:0/i-12:0); Phosphate; TG(22:0/i-12:0/i-16:0); Water